iCHO3K_cho_generic_unblocked (LewisLabUCSD/iCHO3K): Heme Biosynthesis
Organism: an organism or community that the file does not name
5 reactions and 5 genes.
The model file names no subsystems; reactions are grouped by the subsystem or pathway that their identifiers have in BiGG, VMH, KEGG or MetaCyc, so a group may be only a fragment of its pathway.

1. 5-Aminolevulinate mitochondrial transport (5AOPtm)
   5-amino-4-oxopentanoate [cytosol] <-> 5-amino-4-oxopentanoate [mitochondrion]
   Genes: 100757130

2. Fe(III) reduction (ascorbate) (FE3R2e)
   l-ascorbate + 2 iron (fe3+) -> dehydroascorbate + 2 iron (fe2+) + 2 proton  (extracellular space)
   Genes: 100767807

3. protoporphyrinogen IX mitochondrial transport (PPPG9tm)
   protoporphyrinogen ix [cytosol] <-> protoporphyrinogen ix [mitochondrion]
   Genes: 100763120

4. protoporphyrinogen oxidase, mitochondrial (PPPGOm), EC 1.3.3.4
   3 o2 + 2 protoporphyrinogen ix -> 6 h2o + 2 protoporphyrin  (mitochondrion)
   Genes: 100767777

5. Ferrochelatase, mitochondrial (FCLTm), EC 4.99.1.1
   iron (fe2+) + protoporphyrin -> 2 proton + protoheme c34h30fen4o4  (mitochondrion)
   Genes: 100764152